Organism: Mus musculus
Category: Metabolic

Description
A triglyceride (TG, triacylglycerol, TAG, or triacylglyceride) is an ester derived from glycerol and three fatty acids. Triglycerides are the main constituents of body fat in humans and other animals, as well as vegetable fat. They are also present in the blood to enable the bidirectional transference of adipose fat and blood glucose from the liver, and are a major component of human skin oils (Wikipedia). De novo biosynthesis of triglycerides is also known as the phosphatidic acid pathway, and it is mainly associated with the liver and adipose tissue. All membrane-localized enzymes are coloured dark green in the image. First, dihydroxyacetone phosphate (or glycerone phosphate) from glycolysis is used by the cytosolic enzyme glycerol-3-phosphate dehydrogenase [NAD(+)] to synthesize sn-glycerol 3-phosphate. Second, the mitochondrial outer membrane enzyme glycerol-3-phosphate acyltransferase esterifies an acyl-group to the sn-1 position of sn-glycerol 3-phosphate to form 1-acyl-sn-glycerol 3-phosphate (lysophosphatidic acid or LPA). The next three steps are localized to the endoplasmic reticulum membrane. The enzyme 1-acyl-sn-glycerol-3-phosphate acyltransferase converts LPA into phosphatidic acid (1,2-diacyl-sn-glycerol 3-phosphate) by esterifying an acyl-group to the sn-2 position of the glycerol backbone. Next, magnesium-dependent phosphatidate phosphatase catalyzes the conversion of phosphatidic acid into diacylglycerol. Last, the enzyme diacylglycerol O-acyltransferase synthesizes triacylglycerol from diacylglycerol and a fatty acyl-CoA.

Reactions and transport
1. NADH + Dihydroxyacetone phosphate + Hydrogen Ion => NAD + Glycerol 3-phosphate; catalysed by Glycerol-3-phosphate dehydrogenase [NAD(+)], cytoplasmic (Gpd1)
2. Stearoyl-CoA + Glycerol 3-phosphate => Coenzyme A + LPA(18:0/0:0); catalysed by Glycerol-3-phosphate acyltransferase 1, mitochondrial (Gpam)
3. Transport: LPA(18:0/0:0) [Mitochondrial Outer Membrane] => LPA(18:0/0:0) [Endoplasmic Reticulum Membrane]
4. LPA(18:0/0:0) + Erucoyl-CoA => Coenzyme A + PA(18:0/22:1(13Z)); catalysed by 1-acyl-sn-glycerol-3-phosphate acyltransferase beta (Agpat2)
5. Water + PA(18:0/22:1(13Z)) => DG(18:0/22:1(13Z)/0:0) + Phosphate; catalysed by Phosphatidate phosphatase LPIN1 (Lpin1)
6. DG(18:0/22:1(13Z)/0:0) + Adrenoyl-CoA => Coenzyme A + TG(18:0/22:1(13Z)/22:4(7Z,10Z,13Z,16Z)); catalysed by Diacylglycerol O-acyltransferase 1 (Dgat1)

Linked pathways
Glycolysis via Dihydroxyacetone phosphate

Proteins
Diacylglycerol O-acyltransferase 1 (Dgat1, Q9Z2A7); Glycerol-3-phosphate acyltransferase 1, mitochondrial (Gpam, Q61586); Phosphatidate phosphatase LPIN1 (Lpin1, Q91ZP3); 1-acyl-sn-glycerol-3-phosphate acyltransferase beta (Agpat2, Q8K3K7); Glycerol-3-phosphate dehydrogenase [NAD(+)], cytoplasmic (Gpd1, P13707)

Metabolites
Adrenoyl-CoA; Coenzyme A; DG(18:0/22:1(13Z)/0:0); Dihydroxyacetone phosphate; Erucoyl-CoA; Glycerol 3-phosphate; Hydrogen Ion; LPA(18:0/0:0); NAD; NADH; PA(18:0/22:1(13Z)); Phosphate; Stearoyl-CoA; TG(18:0/22:1(13Z)/22:4(7Z,10Z,13Z,16Z)); Water

Pathway: De Novo Triacylglycerol Biosynthesis TG(18:0/22:1(13Z)/22:4(7Z,10Z,13Z,16Z)) (SMP0066063, PW067073)